Path2Models BMID000000140415: Biosynthesis of unsaturated fatty acids
Organism: Bifidobacterium animalis subsp. lactis (strain V9)
7 reactions and 6 genes.
The model assigns no subsystems; reactions are grouped by the KEGG pathway of their KEGG reaction, so a group may be only a fragment of its pathway. Arrows are two-way because the pipeline did not curate directions.

- CO(2) + 3-Oxostearoyl-[acp] + holo-[acyl-carrier protein] <=> carboxyacetyl-[acyl-carrier protein] + palmitoyl-[acyl-carrier protein] in the intracellular. R07762 (EC 2.3.1.179, 2.3.1.199, 2.3.1.41), encoded by BalV_0307. KEGG R07762.
- H(+) + 3-Oxostearoyl-[acp] + NADPH <=> 3-Hydroxyoctadecanoyl-[acp] + NADP(+) in the intracellular. R07763 (EC 1.1.1.100), encoded by BalV_0307. KEGG R07763.
- H2O + (2E)-Octadecenoyl-[acp] <=> 3-Hydroxyoctadecanoyl-[acp] in the intracellular. R07764 (EC 4.2.1.134), encoded by BalV_0307. KEGG R07764.
- H(+) + NADH(2-) + (2E)-Octadecenoyl-[acp] <=> Octadecanoyl-[acyl-carrier protein] + NAD(+) in the intracellular. R07765 (EC 1.3.1.93), encoded by BalV_0307. KEGG R07765.
- H2O + stearoyl-CoA(4-) <=> H(+) + CoA + stearate in the intracellular. Stearoyl-CoA hydrolase (EC 3.1.2.2, 3.1.2.20), encoded by BalV_0480. KEGG R08174.
- H2O + oleoyl-CoA(4-) <=> H(+) + CoA + oleate in the intracellular. Oleoyl-CoA hydrolase (EC 3.1.2.-, 3.1.2.2, 3.1.2.20), encoded by BalV_0480. KEGG R08176.
- H2O + palmitoyl-CoA <=> H(+) + palmitate + CoA in the intracellular. Palmitoyl-CoA hydrolase (EC 3.1.2.2, 3.1.2.22), encoded by BalV_0480 or BalV_0655 or BalV_0743 or BalV_0869 or BalV_1363. KEGG R01274.